fatty acid biosynthesis initiation I in an organism or community that the file does not name
Subsystem of R_gnavus (DriesClose/Validation-PaRMMoSaHN), a genome-scale metabolic model of an organism or community that the file does not name. It holds 12 reactions and 7 genes.

1. Acetyl-CoA carbon-dioxide ligase, EC 2.1.3.15
   Acetyl-CoA + carboxybiotin → Malonyl-CoA + BIOT  (cytosol)
   Genes: BPNJPA_01085

2. Malonyl-CoA:[acyl-carrier-protein] S-malonyltransferase, EC 2.3.1.85, 2.3.1.86
   Malonyl-CoA + ACP → CoA + Malonyl-acyl-carrierprotein-  (cytosol)
   Genes: BPNJPA_01110 or BPNJPA_01115 or BPNJPA_11620 or BPNJPA_12685

3. Octanoyl-[acyl-carrier protein]:malonyl-[acyl-carrier-protein] C-acyltransferase (decarboxylating), EC 2.3.1.179, 2.3.1.41
   H+ + Octanoyl-ACP + Malonyl-acyl-carrierprotein- → CO2 + 3-oxodecanoyl-acp + ACP  (cytosol)
   Genes: BPNJPA_01105 or BPNJPA_01110 or BPNJPA_01115 or BPNJPA_01130 or BPNJPA_11620 or BPNJPA_12685

4. acetyl-CoA:[acyl-carrier-protein] S-acetyltransferase, EC 2.3.1.180
   Acetyl-CoA + ACP ⇌ CoA + Acetyl-ACP  (cytosol)
   Genes: BPNJPA_01110 or BPNJPA_01115 or BPNJPA_01130 or BPNJPA_11620 or BPNJPA_12685

5. Acyl-[acyl-carrier-protein]:malonyl-[acyl-carrier-protein] C-acyltransferase (decarboxylating), EC 2.3.1.179, 2.3.1.41
   H+ + Malonyl-acyl-carrierprotein- + Acetyl-ACP → CO2 + Acetoacetyl-ACP + ACP  (cytosol)
   Genes: BPNJPA_01105 or BPNJPA_01110 or BPNJPA_01115 or BPNJPA_01130 or BPNJPA_11620 or BPNJPA_12685

6. Tetradecanoyl-[acyl-carrier protein]:malonyl-[acyl-carrier-protein] C-acyltransferase (decarboxylating), EC 2.3.1.179, 2.3.1.41
   H+ + Myristoyl-ACP + Malonyl-acyl-carrierprotein- → CO2 + 3-oxohexadecanoyl-acp + ACP  (cytosol)
   Genes: BPNJPA_01105 or BPNJPA_01110 or BPNJPA_01115 or BPNJPA_01130 or BPNJPA_11620 or BPNJPA_12685

7. dodecanoyl-[acyl-carrier-protein]:malonyl-[acyl-carrier-protein] C-acyltransferase (decarboxylating), EC 2.3.1.179, 2.3.1.41
   H+ + Dodecanoyl-ACP + Malonyl-acyl-carrierprotein- → CO2 + 3-oxotetradecanoyl-acp + ACP  (cytosol)
   Genes: BPNJPA_01105 or BPNJPA_01110 or BPNJPA_01115 or BPNJPA_01130 or BPNJPA_11620 or BPNJPA_12685

8. butyryl-[acyl-carrier protein]:malonyl-[acyl-carrier-protein] C-acyltransferase (decarboxylating), EC 2.3.1.179, 2.3.1.41
   H+ + Butyryl-ACP + Malonyl-acyl-carrierprotein- → CO2 + 3-Oxohexanoyl-[acp] + ACP  (cytosol)
   Genes: BPNJPA_01105 or BPNJPA_01110 or BPNJPA_01115 or BPNJPA_01130 or BPNJPA_11620 or BPNJPA_12685

9. Decanoyl-[acyl-carrier protein]:malonyl-[acyl-carrier-protein] C-acyltransferase (decarboxylating), EC 2.3.1.179, 2.3.1.41
   H+ + Decanoyl-ACP + Malonyl-acyl-carrierprotein- → CO2 + 3-oxododecanoyl-acp + ACP  (cytosol)
   Genes: BPNJPA_01105 or BPNJPA_01110 or BPNJPA_01115 or BPNJPA_01130 or BPNJPA_11620 or BPNJPA_12685

10. hexanoyl-[acyl-carrier protein]:malonyl-[acyl-carrier-protein] C-acyltransferase (decarboxylating), EC 2.3.1.179, 2.3.1.41
   H+ + Hexanoyl-ACP + Malonyl-acyl-carrierprotein- → CO2 + 3-oxooctanoyl-acp + ACP  (cytosol)
   Genes: BPNJPA_01105 or BPNJPA_01110 or BPNJPA_01115 or BPNJPA_01130 or BPNJPA_11620 or BPNJPA_12685

11. beta-ketoacyl-ACP synthase (2), EC 2.3.1.180
   H+ + Acetyl-CoA + Malonyl-acyl-carrierprotein- → CO2 + CoA + Acetoacetyl-ACP  (cytosol)
   Genes: BPNJPA_01130

12. Acetyl-CoA:carbon-dioxide ligase (ADP-forming), EC 2.1.3.15
   Acetyl-CoA + Carboxybiotin-carboxyl-carrier protein → Malonyl-CoA + Holo-[carboxylase]  (cytosol)
   Genes: BPNJPA_01085